# Cardiolipin Biosynthesis CL(20:5(5Z,8Z,11Z,14Z,17Z)/16:1(9Z)/18:0/22:6(4Z,7Z,10Z,13Z,16Z,19Z)) (SMP0236613)

Organism: Homo sapiens
Category: Metabolite Pathway / Metabolic

## Description
Cardiolipin (CL) is an important component of the inner mitochondrial membrane where it constitutes about 20% of the total lipid composition. It is essential for the optimal function of numerous enzymes that are involved in mitochondrial energy metabolism (Wikipedia). Cardiolipin biosynthesis occurs mainly in the mitochondria, but there also exists an alternative synthesis route for CDP-diacylglycerol that takes place in the endoplasmic reticulum. This second route may supplement this pathway. All membrane-localized enzymes are coloured dark green in the image. First, dihydroxyacetone phosphate (or glycerone phosphate) from glycolysis is used by the cytosolic enzyme glycerol-3-phosphate dehydrogenase [NAD(+)] to synthesize sn-glycerol 3-phosphate. Second, the mitochondrial outer membrane enzyme glycerol-3-phosphate acyltransferase esterifies an acyl-group to the sn-1 position of sn-glycerol 3-phosphate to form 1-acyl-sn-glycerol 3-phosphate (lysophosphatidic acid or LPA). Third, the enzyme 1-acyl-sn-glycerol-3-phosphate acyltransferase converts LPA into phosphatidic acid (PA or 1,2-diacyl-sn-glycerol 3-phosphate) by esterifying an acyl-group to the sn-2 position of the glycerol backbone. PA is then transferred to the inner mitochondrial membrane to continue cardiolipin synthesis. Fourth, magnesium-dependent phosphatidate cytidylyltransferase catalyzes the conversion of PA into CDP-diacylglycerol. Fifth, CDP-diacylglycerol--glycerol-3-phosphate 3-phosphatidyltransferase synthesizes phosphatidylglycerophosphate (PGP). Sixth, phosphatidylglycerophosphatase and protein-tyrosine phosphatase dephosphorylates PGP to form phosphatidylglycerol (PG). Last, cardiolipin synthase catalyzes the synthesis of cardiolipin by transferring a phosphatidyl group from a second CDP-diacylglycerol to PG. It requires a divalent metal cation cofactor.

## Proteins
Glycerol-3-phosphate dehydrogenase [NAD(+)], cytoplasmic (GPD1, P21695); 1-Acyl-sn-glycerol-3-phosphate acyltransferase epsilon (AGPAT5, Q9NUQ2); Phosphatidate cytidylyltransferase 2 (CDS2, O95674); CDP-diacylglycerol--glycerol-3-phosphate 3-phosphatidyltransferase, mitochondrial (PGS1, Q32NB8); Phosphatidylglycerophosphatase and protein-tyrosine phosphatase 1 (PTPMT1, Q8WUK0); Cardiolipin synthase (CRLS1, Q9UJA2); Glycerol-3-phosphate acyltransferase

## Genes in the diagram
GPAM

## Metabolites
CDP-DG(18:0/22:6(4Z,7Z,10Z,13Z,16Z,19Z)); Coenzyme A; Cytidine monophosphate; Cytidine triphosphate; Dihydroxyacetone phosphate; Eicosapentaenoyl-CoA; Glycerol 3-phosphate; Hydrogen Ion; LysoPA(20:5(5Z,8Z,11Z,14Z,17Z)/0:0); NAD; NADH; PA(20:5(5Z,8Z,11Z,14Z,17Z)/16:1(9Z)); Palmitoleyl-CoA; PG(16:0/16:0); Phosphate; Pyrophosphate; Water

## Reactions among these elements
1. Dihydroxyacetone phosphate + NADH => Glycerol 3-phosphate + NAD; catalyst: Glycerol-3-phosphate dehydrogenase [NAD(+)], cytoplasmic (GPD1)
2. Eicosapentaenoyl-CoA + Glycerol 3-phosphate => Coenzyme A + LysoPA(20:5(5Z,8Z,11Z,14Z,17Z)/0:0); catalyst: Glycerol-3-phosphate acyltransferase (GPAM)

## References
PMID 16678169, PMID 21173190, PMID 22409430, PMID 18238778, PMID 24549054, PMID 7772607, PMID 14702039, PMID 17974005